One subsystem of AGORA2 Clostridium botulinum CB11 1 1, a genome-scale metabolic model of Clostridium botulinum CB11 1 1, version 2.01: 13 reactions and 14 genes.

1. S-Adenosyl-L-methionine:zymosterol C-methyltransferase
   S-Adenosyl-L-methionine + zymosterol <=> S-Adenosyl-L-homocysteine + Fecosterol + proton  (cytosol)
   Genes: WP_017825794.1 or H350_RS0107325

2. S-Adenosyl-L-methionine: Cycloartenol Methyltransferase
   S-Adenosyl-L-methionine + Cycloartenol <=> 24-Methylenecycloartanol + S-Adenosyl-L-homocysteine + proton  (cytosol)
   Genes: WP_017825794.1 or H350_RS0107325

3. S-adenosyl-L-methionine:16-methoxy-2,3-dihydro-3-hydroxytabersonine N-methyltransferase
   16-Methoxy-2,3-dihydro-3-hydroxytabersonine + S-Adenosyl-L-methionine <=> S-Adenosyl-L-homocysteine + Deacetoxyvindoline + proton  (cytosol)
   Genes: WP_017825280.1 or H350_RS0102710

4. Deoxylimonate A-ring-lactonohydrolase
   Deoxylimonate + Water <=> Deoxylimononic acid D-ring-lactone + proton  (cytosol)
   Genes: H350_RS0106420 or WP_012450578.1 or H350_RS0102325 or WP_017825240.1 or WP_003374713.1

5. Gamma-Coniceine reductase
   gamma-Coniceine + Nicotinamide adenine dinucleotide phosphate - reduced <=> Coniine + Nicotinamide adenine dinucleotide phosphate  (cytosol)
   Genes: WP_003369115.1

6. hydroxycinnamoyl-CoA:anthocyanidin 3,5-diglucoside 5-O-glucoside-6-O-hydroxycinnamoyltransferase
   Caffeoyl-CoA + Pelargonidin 3,5-di-beta-D-glucoside <=> Coenzyme A + proton + Pelargonidin 3-glucoside 5-caffeoylglucoside  (cytosol)
   Genes: H350_RS0106220

7. hydroxycinnamoyl-CoA:anthocyanidin 3,5-diglucoside 5-O-glucoside-6-O-hydroxycinnamoyltransferase
   Caffeoyl-CoA + Delphinidin 3,5-diglucoside <=> Coenzyme A + Delphinidin 3-glucoside 5-caffoyl-glucoside + proton  (cytosol)
   Genes: H350_RS0106220

8. hydroxycinnamoyl-CoA:anthocyanidin 3,5-diglucoside 5-O-glucoside-6-O-hydroxycinnamoyltransferase
   4-coumaroyl-CoA(4-) + Pelargonidin 3,5-di-beta-D-glucoside <=> Pelargonidin 3-O-beta-D-glucoside 5-O-(6-coumaroyl-beta-D-glucoside) + Coenzyme A  (cytosol)
   Genes: H350_RS0106220

9. hydroxycinnamoyl-CoA:anthocyanidin 3,5-diglucoside 5-O-glucoside-6-O-hydroxycinnamoyltransferase
   4-coumaroyl-CoA(4-) + Delphinidin 3,5-diglucoside <=> Delphinidin 3-O-beta-D-glucoside 5-O-(6-coumaroyl-beta-D-glucoside) + Coenzyme A  (cytosol)
   Genes: H350_RS0106220

10. hydroxycinnamoyl-CoA:anthocyanidin 3,5-diglucoside 5-O-glucoside-6-O-hydroxycinnamoyltransferase
   Caffeoyl-CoA + Cyanin <=> Cyanidin 3-glucoside 5-caffeoylglucoside + Coenzyme A + proton  (cytosol)
   Genes: H350_RS0106220

11. hydroxycinnamoyl-CoA:anthocyanidin 3,5-diglucoside 5-O-glucoside-6-O-hydroxycinnamoyltransferase
   4-coumaroyl-CoA(4-) + Cyanin <=> Cyanidin 3-O-beta-D-glucoside 5-O-(6-coumaroyl-beta-D-glucoside) + Coenzyme A  (cytosol)
   Genes: H350_RS0106220

12. violaxanthin-neoxanthin isomerase (epoxide-opening)
   Violaxanthin <=> Neoxanthin  (cytosol)
   Genes: WP_017825215.1 or WP_017825553.1 or H350_RS0101875

13. violaxanthin-neoxanthin isomerase (epoxide-opening)
   9-cis-Neoxanthin <=> 9-cis-Violaxanthin  (cytosol)
   Genes: WP_017825215.1 or WP_017825553.1 or H350_RS0101875

Genes: WP_017825794.1, H350_RS0107325, H350_RS0106420, WP_012450578.1, H350_RS0102325, WP_017825240.1, WP_003374713.1, WP_003369115.1, H350_RS0106220, WP_017825280.1, H350_RS0102710, WP_017825215.1, WP_017825553.1, H350_RS0101875

Subsystem: Flavonoid, isoflavonoid, and polyphenol metabolism